Transport, Outer Membrane Porin in Bifidobacterium breve DSM 20213 JCM 1192
Subsystem of EMBL GEMs Bifidobacterium breve DSM 20213 JCM 1192, a genome-scale metabolic model of Bifidobacterium breve DSM 20213 JCM 1192. It holds 37 reactions and 2 genes.
The model file names no subsystems; reactions are grouped by the subsystem or pathway that their identifiers have in BiGG, VMH, KEGG or MetaCyc, so a group may be only a fragment of its pathway.

- L-alanine-D-glutamate-meso-2,6-diaminoheptanedioate [extracellular space] ⇌ L-alanine-D-glutamate-meso-2,6-diaminoheptanedioate [periplasm]. LalaDgluMdap (tripeptide) transport via diffusion (extracellular to periplasm), no gene assigned.
- L-alanine-D-glutamate-meso-2,6-diaminoheptanedioate-D-alanine [extracellular space] ⇌ L-alanine-D-glutamate-meso-2,6-diaminoheptanedioate-D-alanine [periplasm]. LalaDgluMdapDala (pentapeptide) transport via diffusion (extracellular to periplasm), no gene assigned.
- N-Acetyl-D-glucosamine [extracellular space] ⇌ N-Acetyl-D-glucosamine [periplasm]. N-Acetyl-D-glucosamine transport via diffusion (extracellular to periplasm), no gene assigned.
- Adenine [extracellular space] ⇌ Adenine [periplasm]. Adenine transport via diffusion (extracellular to periplasm), no gene assigned.
- L-Alanine [extracellular space] ⇌ L-Alanine [periplasm]. L-alanine transport via diffusion (extracellular to periplasm), no gene assigned.
- N-Acetyl-D-glucosamine(anhydrous)N-Acetylmuramic acid [extracellular space] ⇌ N-Acetyl-D-glucosamine(anhydrous)N-Acetylmuramic acid [periplasm]. GlcNAc-anhMurNAc transport via diffusion (extracellular to periplasm), no gene assigned.
- Beta-Alanine [extracellular space] ⇌ Beta-Alanine [periplasm]. Beta-alanine transport via diffusion (extracellular to periplasm), no gene assigned.
- Calcium [extracellular space] ⇌ Calcium [periplasm]. Calcium (Ca+2) transport via diffusion (extracellular to periplasm) (EC 3.6.3.8), no gene assigned.
- Cadmium [extracellular space] ⇌ Cadmium [periplasm]. Cadmium (Cd+2) transport via diffusion (extracellular to periplasm), no gene assigned.
- Chloride [extracellular space] ⇌ Chloride [periplasm]. Chloride (Cl-1) transport via diffusion (extracellular to periplasm), no gene assigned.
- Cu2+ [extracellular space] ⇌ Cu2+ [periplasm]. Copper (Cu+2) transport via diffusion (extracellular to periplasm), no gene assigned.
- D Arabinose [extracellular space] ⇌ D Arabinose [periplasm]. D-arabinose transport via diffusion (extracellular to periplasm), encoded by BBBR_RS07590.
- D-Serine [extracellular space] ⇌ D-Serine [periplasm]. D-serine transport via diffusion (extracellular to periplasm), no gene assigned.
- L-Fucose [extracellular space] ⇌ L-Fucose [periplasm]. L-fucose transport via diffusion (extracellular to periplasm), no gene assigned.
- Fumarate [extracellular space] ⇌ Fumarate [periplasm]. Fumarate transport via diffusion (extracellular to periplasm), no gene assigned.
- D-Galactose [extracellular space] ⇌ D-Galactose [periplasm]. D-galactose transport via diffusion (extracellular to periplasm), no gene assigned.
- D-Glucose [extracellular space] ⇌ D-Glucose [periplasm]. Glucose transport via diffusion (extracellular to periplasm), no gene assigned.
- Glycine betaine [extracellular space] ⇌ Glycine betaine [periplasm]. Glycine betaine transport via diffusion (extracellular to periplasm), no gene assigned.
- Glycine [extracellular space] ⇌ Glycine [periplasm]. Glycine transport via diffusion (extracellular to periplasm), no gene assigned.
- H2O [extracellular space] ⇌ H2O [periplasm]. H2O transport via diffusion (extracellular to periplasm), spontaneous (no gene).
- Potassium [extracellular space] ⇌ Potassium [periplasm]. Potassium transport via diffusion (extracellular to periplasm), no gene assigned.
- L-Lysine [extracellular space] ⇌ L-Lysine [periplasm]. L-lysine transport via diffusion (extracellular to periplasm), no gene assigned.
- Melibiose [extracellular space] ⇌ Melibiose [periplasm]. Melibiose transport via diffusion (extracellular to periplasm), no gene assigned.
- Magnesium [extracellular space] ⇌ Magnesium [periplasm]. Magnesium (Mg+2) transport via diffusion (extracellular to periplasm), no gene assigned.
- S-Methyl-L-methionine [extracellular space] ⇌ S-Methyl-L-methionine [periplasm]. S-methyl-L-methionine transport via diffusion (extracellular to periplasm), no gene assigned.
- Ammonium [extracellular space] ⇌ Ammonium [periplasm]. Ammonia transport via diffusion (extracellular to periplasm), spontaneous (no gene).
- Nitrite [extracellular space] ⇌ Nitrite [periplasm]. Nitrite transport via diffusion (extracellular to periplasm), no gene assigned.
- L-Phenylalanine [extracellular space] ⇌ L-Phenylalanine [periplasm]. L-phenylalanine transport via diffusion (extracellular to periplasm), no gene assigned.
- Propionate (n-C3:0) [extracellular space] ⇌ Propionate (n-C3:0) [periplasm]. Propionate transport via diffusion, no gene assigned.
- Raffinose [extracellular space] ⇌ Raffinose [periplasm]. Raffinose transport transport via diffusion extracellular to periplasm, encoded by BBBR_RS07590.
- D-Ribose [extracellular space] ⇌ D-Ribose [periplasm]. Ribose transport via diffusion (extracellular to periplasm), no gene assigned.
- Sucrose [extracellular space] ⇌ Sucrose [periplasm]. Sucrose transport transport via diffusion (extracellular to periplasm), no gene assigned.
- Sucrose [periplasm] → Sucrose [cytosol]. Sucrose transport via permease, encoded by BBBR_RS06990.
- L-Tryptophan [extracellular space] ⇌ L-Tryptophan [periplasm]. L-tryptophan transport via diffusion (extracellular to periplasm), no gene assigned.
- UMP [extracellular space] ⇌ UMP [periplasm]. UMP transport via diffusion (extracellular to periplasm), no gene assigned.
- Uracil [extracellular space] ⇌ Uracil [periplasm]. Uracil transport via diffusion (extracellular to periplasm), no gene assigned.
- D-Xylose [extracellular space] ⇌ D-Xylose [periplasm]. D-xylose transport via diffusion (extracellular to periplasm), no gene assigned.

Genes: BBBR_RS07590, BBBR_RS06990